Path2Models BMID000000142529: Lysine degradation
Organism: Clostridium acetobutylicum (strain EA 2018)
4 reactions and 6 genes.
The model assigns no subsystems; reactions are grouped by the KEGG pathway of their KEGG reaction, so a group may be only a fragment of its pathway. Arrows are two-way because the pipeline did not curate directions.

1. Acetyl-CoA:acetyl-CoA C-acetyltransferase (MNXR341_i), EC 2.3.1.16, 2.3.1.9
   CoA + acetoacetyl-CoA(4-) ⇌ 2 acetyl-CoA(4-)  (intracellular)
   Genes: CEA_G2880 or CEA_P0077

2. D-Lysine:2-oxocarboxylate aminotransferase (MNXR15177_i), EC 2.6.1.21
   a 2-oxocarboxylate + D-lysinium(1+) ⇌ a D-amino acid + 6-amino-2-oxohexanoic acid zwitterion  (intracellular)
   Genes: CEA_G0803

3. (S)-3-Hydroxybutanoyl-CoA hydro-lyase (MNXR1863_i), EC 4.2.1.-, 4.2.1.116, 4.2.1.17, 4.2.1.55
   H2O + crotonoyl-CoA(4-) ⇌ (S)-3-hydroxybutanoyl-CoA(4-)  (intracellular)
   Genes: CEA_G2720

4. (S)-3-Hydroxybutanoyl-CoA:NAD+ oxidoreductase (MNXR2899_i), EC 1.1.1.157, 1.1.1.211, 1.1.1.35
   H(+) + NADH(2-) + acetoacetyl-CoA(4-) ⇌ (S)-3-hydroxybutanoyl-CoA(4-) + NAD(+)  (intracellular)
   Genes: CEA_G2024 or CEA_G2716